One subsystem of 83332.12 (emmamglass/ProbioticsAndWomensHealth), a genome-scale metabolic model of Mycobacterium tuberculosis H37Rv: 9 reactions and 18 genes.
The model file names no subsystems; reactions are grouped by the subsystem or pathway that their identifiers have in BiGG, VMH, KEGG or MetaCyc, so a group may be only a fragment of its pathway.
Identifiers like vei:Veis_0353 are KEGG genes, often of other species, which seem to stand in for this genome's matching genes.

1. Acylamide aminohydrolase, EC 3.5.1.4
   Benzamide + H2O → Benzoate + NH3  (cytosol)
   Genes: vei:Veis_0353 or mtu:Rv2888c or lagg:B0E33_10030 or mtu:Rv2363 or mtu:Rv1263 or mtu:Rv3175 or mtg:MRGA327_20835 or mtu:Rv3375

2. vanillin:NAD oxidoreductase, EC 1.2.1.67
   Vanillin + H2O + NAD ⇌ Vanillate + NADH + 2 H+  (cytosol)
   Genes: phr:C6569_00880

3. rxn07627, EC 1.14.13.-
   Thiobenzamide + NADPH + O2 + H+ ⇌ Thiobenzamide S-oxide + H2O + NADP  (cytosol)
   Genes: mtu:Rv3854c or aeb:C6I20_11005 or mtu:Rv3083 or mkn:MKAN_13775

4. rxn07628, EC 1.14.13.-
   Thiobenzamide S-oxide + NADPH + O2 + H+ ⇌ Thiobenzamide S,S-dioxide + H2O + NADP  (cytosol)
   Genes: mtu:Rv3854c or aeb:C6I20_11005 or mtu:Rv3083 or mkn:MKAN_13775

5. Anthranilate,Nadh:Oxygen Oxidoreductase (1,2-Hydroxylating, Deaminating, Decarboxylating), EC 1.14.12.1
   Anthranilate + NADH + O2 + 3 H+ → Catechol + NAD + CO2 + NH3  (cytosol)
   Genes: pse:NH8B_0398 or cuh:BJN34_18170

6. Anthranilate,Nadph:Oxygen Oxidoreductase (1,2-Hydroxylating, Deaminating, Decarboxylating), EC 1.14.12.1
   NADPH + O2 + 3 H+ + Anthranilate → NADP + CO2 + NH3 + Catechol  (cytosol)
   Genes: pse:NH8B_0398 or cuh:BJN34_18170

7. 4-Nitrophenylphosphatase, EC 3.1.3.1, 3.1.3.2, 3.1.3.41
   4-Nitrophenyl phosphate + H2O ⇌ PNP + Phosphate  (cytosol)
   Genes: tro:trd_1070

8. 5-carboxyvanillate 5-carboxy-lyase (vanillate-forming)
   4-Hydroxy-5-methoxy-1,3-benzenedicarboxylate + H+ → CO2 + Vanillate  (cytosol)
   Genes: rsb:RS694_00765

9. Benzoyl phosphate phosphohydrolase, EC 3.6.1.7
   Benzoyl phosphate + H2O → Phosphate + H+ + Benzoate  (cytosol)
   Genes: mtu:Rv2922A

Subsystem: Aminobenzoate degradation